adenosine deoxyribonucleotides de novo biosynthesis II in an organism or community that the file does not name
Subsystem of Mada85 (Talon-Jost/SynCom), a genome-scale metabolic model of an organism or community that the file does not name. It holds 5 reactions.

1. 2'-Deoxyadenosine 5'-diphosphate:oxidized-thioredoxin 2'-oxidoreductase (rxn05231_c0), EC 1.17.4.1
   ADP + trdrd => H2O + dADP + trdox  (cytosol)
   KEGG R02017; MetaNetX MNXR104060

2. 2'-Deoxyribonucleoside diphosphate:oxidized-thioredoxin 2'-oxidoreductase (rxn06641_c0), EC 1.17.4.1
   H2O + trdox + 2'-Deoxyribonucleoside diphosphate <=> trdrd + Ribonucleoside diphosphate  (cytosol)
   KEGG R04294; MetaNetX MNXR108790

3. 2'-Deoxyguanosine 5'-diphosphate:oxidized-thioredoxin 2'-oxidoreductase (rxn05233_c0), EC 1.17.4.1
   GDP + trdrd => H2O + dGDP + trdox  (cytosol)
   KEGG R02019; MetaNetX MNXR104062

4. 2'-Deoxyuridine 5'-diphosphate:oxidized-thioredoxin 2'-oxidoreductase (rxn06075_c0), EC 1.17.4.1
   UDP + trdrd => H2O + trdox + dUDP  (cytosol)
   KEGG R02018; MetaNetX MNXR104066

5. 2'-Deoxycytidine diphosphate:oxidized-thioredoxin 2'-oxidoreductase (rxn06076_c0), EC 1.17.4.1
   CDP + trdrd => H2O + dCDP + trdox  (cytosol)
   KEGG R02024; MetaNetX MNXR104064